# Cardiolipin Biosynthesis CL(20:3(11Z,14Z,17Z)/18:1(9Z)/20:2(11Z,14Z)/20:2(11Z,14Z)) (SMP0321148)

Organism: Mus musculus
Category: Metabolite Pathway / Metabolic

## Summary
Cardiolipin (CL) is an important component of the inner mitochondrial membrane where it constitutes about 20% of the total lipid composition. It is essential for the optimal function of numerous enzymes that are involved in mitochondrial energy metabolism (Wikipedia). Cardiolipin biosynthesis occurs mainly in the mitochondria, but there also exists an alternative synthesis route for CDP-diacylglycerol that takes place in the endoplasmic reticulum. This second route may supplement this pathway. All membrane-localized enzymes are coloured dark green in the image. First, dihydroxyacetone phosphate (or glycerone phosphate) from glycolysis is used by the cytosolic enzyme glycerol-3-phosphate dehydrogenase [NAD(+)] to synthesize sn-glycerol 3-phosphate. Second, the mitochondrial outer membrane enzyme glycerol-3-phosphate acyltransferase esterifies an acyl-group to the sn-1 position of sn-glycerol 3-phosphate to form 1-acyl-sn-glycerol 3-phosphate (lysophosphatidic acid or LPA). Third, the enzyme 1-acyl-sn-glycerol-3-phosphate acyltransferase converts LPA into phosphatidic acid (PA or 1,2-diacyl-sn-glycerol 3-phosphate) by esterifying an acyl-group to the sn-2 position of the glycerol backbone. PA is then transferred to the inner mitochondrial membrane to continue cardiolipin synthesis. Fourth, magnesium-dependent phosphatidate cytidylyltransferase catalyzes the conversion of PA into CDP-diacylglycerol. Fifth, CDP-diacylglycerol--glycerol-3-phosphate 3-phosphatidyltransferase synthesizes phosphatidylglycerophosphate (PGP). Sixth, phosphatidylglycerophosphatase and protein-tyrosine phosphatase dephosphorylates PGP to form phosphatidylglycerol (PG). Last, cardiolipin synthase catalyzes the synthesis of cardiolipin by transferring a phosphatidyl group from a second CDP-diacylglycerol to PG. It requires a divalent metal cation cofactor.

## References
PMID 3027100, PMID 3755721, PMID 3015943, PMID 1721057, PMID 16682971, PMID 16141072